ecModel_batch (SysBioChalmers/EnzymeConstrained_humanModels): Arachidonic acid metabolism (part 3 of 3)
Organism: Homo sapiens
525 reactions and 55 genes.

reaction | equation | compartment | EC | gene rule | PMID
(reversible) (No1) | 5.5556e-05 prot_P34913 [extracellular] + pmet_HMR_1006_REV [cytosol] → (5S,6S)-epoxy-(15R)-hydroxy-ETE [cytosol] + H2O [cytosol] | several | - | EPHX2 | -
(reversible) (No2) | 0.00020745 prot_P07099 [extracellular] + pmet_HMR_1006_REV [cytosol] → (5S,6S)-epoxy-(15R)-hydroxy-ETE [cytosol] + H2O [cytosol] | several | - | EPHX1 | -
(No2) | 0.00020745 prot_P07099 [extracellular] + pmet_HMR_1006 [cytosol] → 15-epi-lipoxin B4 [cytosol] | several | - | EPHX1 | -
(reversible) (No2) | 0.00020745 prot_P07099 [extracellular] + pmet_HMR_1002_REV [cytosol] → (5S,6S)-epoxy-(15R)-hydroxy-ETE [cytosol] + H2O [cytosol] | several | - | EPHX1 | -
(No2) | 0.00020745 prot_P07099 [extracellular] + pmet_HMR_1002 [cytosol] → 15-epi-lipoxin A4 [cytosol] | several | - | EPHX1 | -
(arm) | (5S,6S)-epoxy-(15R)-hydroxy-ETE + H2O → pmet_HMR_1003 | peroxisome | - | EPHX2 or EPHX1 | -
(No1) | 5.5556e-05 prot_P34913 [extracellular] + pmet_HMR_1003 [peroxisome] → 15-epi-lipoxin A4 [peroxisome] | several | - | EPHX2 | -
(reversible) (arm) | 15-epi-lipoxin A4 → pmet_HMR_1003_REV | peroxisome | - | EPHX2 or EPHX1 | -
(reversible) (No1) | 5.5556e-05 prot_P34913 [extracellular] + pmet_HMR_1003_REV [peroxisome] → (5S,6S)-epoxy-(15R)-hydroxy-ETE [peroxisome] + H2O [peroxisome] | several | - | EPHX2 | -
(arm) | (5S,6S)-epoxy-(15R)-hydroxy-ETE + H2O → pmet_HMR_1007 | peroxisome | - | EPHX2 or EPHX1 | -
(No1) | 5.5556e-05 prot_P34913 [extracellular] + pmet_HMR_1007 [peroxisome] → 15-epi-lipoxin B4 [peroxisome] | several | - | EPHX2 | -
(reversible) (arm) | 15-epi-lipoxin B4 → pmet_HMR_1007_REV | peroxisome | - | EPHX2 or EPHX1 | -
(reversible) (No1) | 5.5556e-05 prot_P34913 [extracellular] + pmet_HMR_1007_REV [peroxisome] → (5S,6S)-epoxy-(15R)-hydroxy-ETE [peroxisome] + H2O [peroxisome] | several | - | EPHX2 | -
(reversible) (No2) | 0.00020745 prot_P07099 [extracellular] + pmet_HMR_1007_REV [peroxisome] → (5S,6S)-epoxy-(15R)-hydroxy-ETE [peroxisome] + H2O [peroxisome] | several | - | EPHX1 | -
(No2) | 0.00020745 prot_P07099 [extracellular] + pmet_HMR_1007 [peroxisome] → 15-epi-lipoxin B4 [peroxisome] | several | - | EPHX1 | -
(reversible) (No2) | 0.00020745 prot_P07099 [extracellular] + pmet_HMR_1003_REV [peroxisome] → (5S,6S)-epoxy-(15R)-hydroxy-ETE [peroxisome] + H2O [peroxisome] | several | - | EPHX1 | -
(No2) | 0.00020745 prot_P07099 [extracellular] + pmet_HMR_1003 [peroxisome] → 15-epi-lipoxin A4 [peroxisome] | several | - | EPHX1 | -
(arm) | (5S,6S)-epoxy-(15R)-hydroxy-ETE + H2O → pmet_HMR_1004 | endoplasmic reticulum | - | EPHX2 or EPHX1 | -
(No1) | 5.5556e-05 prot_P34913 [extracellular] + pmet_HMR_1004 [endoplasmic reticulum] → 15-epi-lipoxin A4 [endoplasmic reticulum] | several | - | EPHX2 | -
(reversible) (arm) | 15-epi-lipoxin A4 → pmet_HMR_1004_REV | endoplasmic reticulum | - | EPHX2 or EPHX1 | -
(reversible) (No1) | 5.5556e-05 prot_P34913 [extracellular] + pmet_HMR_1004_REV [endoplasmic reticulum] → (5S,6S)-epoxy-(15R)-hydroxy-ETE [endoplasmic reticulum] + H2O [endoplasmic reticulum] | several | - | EPHX2 | -
(arm) | (5S,6S)-epoxy-(15R)-hydroxy-ETE + H2O → pmet_HMR_1008 | endoplasmic reticulum | - | EPHX2 or EPHX1 | -
(No1) | 5.5556e-05 prot_P34913 [extracellular] + pmet_HMR_1008 [endoplasmic reticulum] → 15-epi-lipoxin B4 [endoplasmic reticulum] | several | - | EPHX2 | -
(reversible) (arm) | 15-epi-lipoxin B4 → pmet_HMR_1008_REV | endoplasmic reticulum | - | EPHX2 or EPHX1 | -
(reversible) (No1) | 5.5556e-05 prot_P34913 [extracellular] + pmet_HMR_1008_REV [endoplasmic reticulum] → (5S,6S)-epoxy-(15R)-hydroxy-ETE [endoplasmic reticulum] + H2O [endoplasmic reticulum] | several | - | EPHX2 | -
(reversible) (No2) | 0.00020745 prot_P07099 [extracellular] + pmet_HMR_1008_REV [endoplasmic reticulum] → (5S,6S)-epoxy-(15R)-hydroxy-ETE [endoplasmic reticulum] + H2O [endoplasmic reticulum] | several | - | EPHX1 | -
(No2) | 0.00020745 prot_P07099 [extracellular] + pmet_HMR_1008 [endoplasmic reticulum] → 15-epi-lipoxin B4 [endoplasmic reticulum] | several | - | EPHX1 | -
(reversible) (No2) | 0.00020745 prot_P07099 [extracellular] + pmet_HMR_1004_REV [endoplasmic reticulum] → (5S,6S)-epoxy-(15R)-hydroxy-ETE [endoplasmic reticulum] + H2O [endoplasmic reticulum] | several | - | EPHX1 | -
(No2) | 0.00020745 prot_P07099 [extracellular] + pmet_HMR_1004 [endoplasmic reticulum] → 15-epi-lipoxin A4 [endoplasmic reticulum] | several | - | EPHX1 | -
(arm) | 5,6-epoxytetraene + H2O → pmet_HMR_1020 | cytosol | - | EPHX2 or EPHX1 | -
(No1) | 5.5556e-05 prot_P34913 [extracellular] + pmet_HMR_1020 [cytosol] → lipoxin B4 [cytosol] | several | - | EPHX2 | -
(reversible) (arm) | lipoxin B4 → pmet_HMR_1020_REV | cytosol | - | EPHX2 or EPHX1 | -
(reversible) (No1) | 5.5556e-05 prot_P34913 [extracellular] + pmet_HMR_1020_REV [cytosol] → 5,6-epoxytetraene [cytosol] + H2O [cytosol] | several | - | EPHX2 | -
(arm) | 5,6-epoxytetraene + H2O → pmet_HMR_1025 | cytosol | - | EPHX2 or EPHX1 | -
(No1) | 5.5556e-05 prot_P34913 [extracellular] + pmet_HMR_1025 [cytosol] → lipoxin A4 [cytosol] | several | - | EPHX2 | -
(reversible) (arm) | lipoxin A4 → pmet_HMR_1025_REV | cytosol | - | EPHX2 or EPHX1 | -
(reversible) (No1) | 5.5556e-05 prot_P34913 [extracellular] + pmet_HMR_1025_REV [cytosol] → 5,6-epoxytetraene [cytosol] + H2O [cytosol] | several | - | EPHX2 | -
(reversible) (No2) | 0.00020745 prot_P07099 [extracellular] + pmet_HMR_1025_REV [cytosol] → 5,6-epoxytetraene [cytosol] + H2O [cytosol] | several | - | EPHX1 | -
(No2) | 0.00020745 prot_P07099 [extracellular] + pmet_HMR_1025 [cytosol] → lipoxin A4 [cytosol] | several | - | EPHX1 | -
(reversible) (No2) | 0.00020745 prot_P07099 [extracellular] + pmet_HMR_1020_REV [cytosol] → 5,6-epoxytetraene [cytosol] + H2O [cytosol] | several | - | EPHX1 | -
(No2) | 0.00020745 prot_P07099 [extracellular] + pmet_HMR_1020 [cytosol] → lipoxin B4 [cytosol] | several | - | EPHX1 | -
(arm) | 5,6-epoxytetraene + H2O → pmet_HMR_1021 | nucleus | - | EPHX2 or EPHX1 | -
(No1) | 5.5556e-05 prot_P34913 [extracellular] + pmet_HMR_1021 [nucleus] → lipoxin B4 [nucleus] | several | - | EPHX2 | -
(reversible) (arm) | lipoxin B4 → pmet_HMR_1021_REV | nucleus | - | EPHX2 or EPHX1 | -
(reversible) (No1) | 5.5556e-05 prot_P34913 [extracellular] + pmet_HMR_1021_REV [nucleus] → 5,6-epoxytetraene [nucleus] + H2O [nucleus] | several | - | EPHX2 | -
(arm) | 5,6-epoxytetraene + H2O → pmet_HMR_1026 | nucleus | - | EPHX2 or EPHX1 | -
(No1) | 5.5556e-05 prot_P34913 [extracellular] + pmet_HMR_1026 [nucleus] → lipoxin A4 [nucleus] | several | - | EPHX2 | -
(reversible) (arm) | lipoxin A4 → pmet_HMR_1026_REV | nucleus | - | EPHX2 or EPHX1 | -
(reversible) (No1) | 5.5556e-05 prot_P34913 [extracellular] + pmet_HMR_1026_REV [nucleus] → 5,6-epoxytetraene [nucleus] + H2O [nucleus] | several | - | EPHX2 | -
(reversible) (No2) | 0.00020745 prot_P07099 [extracellular] + pmet_HMR_1026_REV [nucleus] → 5,6-epoxytetraene [nucleus] + H2O [nucleus] | several | - | EPHX1 | -
(No2) | 0.00020745 prot_P07099 [extracellular] + pmet_HMR_1026 [nucleus] → lipoxin A4 [nucleus] | several | - | EPHX1 | -
(reversible) (No2) | 0.00020745 prot_P07099 [extracellular] + pmet_HMR_1021_REV [nucleus] → 5,6-epoxytetraene [nucleus] + H2O [nucleus] | several | - | EPHX1 | -
(No2) | 0.00020745 prot_P07099 [extracellular] + pmet_HMR_1021 [nucleus] → lipoxin B4 [nucleus] | several | - | EPHX1 | -
(arm) | 5,6-epoxytetraene + H2O → pmet_HMR_1022 | endoplasmic reticulum | - | EPHX2 or EPHX1 | -
(No1) | 5.5556e-05 prot_P34913 [extracellular] + pmet_HMR_1022 [endoplasmic reticulum] → lipoxin B4 [endoplasmic reticulum] | several | - | EPHX2 | -
(reversible) (arm) | lipoxin B4 → pmet_HMR_1022_REV | endoplasmic reticulum | - | EPHX2 or EPHX1 | -
(reversible) (No1) | 5.5556e-05 prot_P34913 [extracellular] + pmet_HMR_1022_REV [endoplasmic reticulum] → 5,6-epoxytetraene [endoplasmic reticulum] + H2O [endoplasmic reticulum] | several | - | EPHX2 | -
(arm) | 5,6-epoxytetraene + H2O → pmet_HMR_1027 | endoplasmic reticulum | - | EPHX2 or EPHX1 | -
(No1) | 5.5556e-05 prot_P34913 [extracellular] + pmet_HMR_1027 [endoplasmic reticulum] → lipoxin A4 [endoplasmic reticulum] | several | - | EPHX2 | -
(reversible) (arm) | lipoxin A4 → pmet_HMR_1027_REV | endoplasmic reticulum | - | EPHX2 or EPHX1 | -
(reversible) (No1) | 5.5556e-05 prot_P34913 [extracellular] + pmet_HMR_1027_REV [endoplasmic reticulum] → 5,6-epoxytetraene [endoplasmic reticulum] + H2O [endoplasmic reticulum] | several | - | EPHX2 | -
(reversible) (No2) | 0.00020745 prot_P07099 [extracellular] + pmet_HMR_1027_REV [endoplasmic reticulum] → 5,6-epoxytetraene [endoplasmic reticulum] + H2O [endoplasmic reticulum] | several | - | EPHX1 | -
(No2) | 0.00020745 prot_P07099 [extracellular] + pmet_HMR_1027 [endoplasmic reticulum] → lipoxin A4 [endoplasmic reticulum] | several | - | EPHX1 | -
(reversible) (No2) | 0.00020745 prot_P07099 [extracellular] + pmet_HMR_1022_REV [endoplasmic reticulum] → 5,6-epoxytetraene [endoplasmic reticulum] + H2O [endoplasmic reticulum] | several | - | EPHX1 | -
(No2) | 0.00020745 prot_P07099 [extracellular] + pmet_HMR_1022 [endoplasmic reticulum] → lipoxin B4 [endoplasmic reticulum] | several | - | EPHX1 | -
(arm) | 5,6-epoxytetraene + H2O → pmet_HMR_1023 | peroxisome | - | EPHX2 or EPHX1 | -
(No1) | 5.5556e-05 prot_P34913 [extracellular] + pmet_HMR_1023 [peroxisome] → lipoxin B4 [peroxisome] | several | - | EPHX2 | -
(reversible) (arm) | lipoxin B4 → pmet_HMR_1023_REV | peroxisome | - | EPHX2 or EPHX1 | -
(reversible) (No1) | 5.5556e-05 prot_P34913 [extracellular] + pmet_HMR_1023_REV [peroxisome] → 5,6-epoxytetraene [peroxisome] + H2O [peroxisome] | several | - | EPHX2 | -
(arm) | 5,6-epoxytetraene + H2O → pmet_HMR_1028 | peroxisome | - | EPHX2 or EPHX1 | -
(No1) | 5.5556e-05 prot_P34913 [extracellular] + pmet_HMR_1028 [peroxisome] → lipoxin A4 [peroxisome] | several | - | EPHX2 | -
(reversible) (arm) | lipoxin A4 → pmet_HMR_1028_REV | peroxisome | - | EPHX2 or EPHX1 | -
(reversible) (No1) | 5.5556e-05 prot_P34913 [extracellular] + pmet_HMR_1028_REV [peroxisome] → 5,6-epoxytetraene [peroxisome] + H2O [peroxisome] | several | - | EPHX2 | -
(reversible) (No2) | 0.00020745 prot_P07099 [extracellular] + pmet_HMR_1028_REV [peroxisome] → 5,6-epoxytetraene [peroxisome] + H2O [peroxisome] | several | - | EPHX1 | -
(No2) | 0.00020745 prot_P07099 [extracellular] + pmet_HMR_1028 [peroxisome] → lipoxin A4 [peroxisome] | several | - | EPHX1 | -
(reversible) (No2) | 0.00020745 prot_P07099 [extracellular] + pmet_HMR_1023_REV [peroxisome] → 5,6-epoxytetraene [peroxisome] + H2O [peroxisome] | several | - | EPHX1 | -
(No2) | 0.00020745 prot_P07099 [extracellular] + pmet_HMR_1023 [peroxisome] → lipoxin B4 [peroxisome] | several | - | EPHX1 | -
(arm) | 12(S)-HPETE → pmet_HMR_1043 | cytosol | - | GPX7 or PRDX6 or GPX8 or GPX4 or GPX1 | -
(No1) | 4.1459e-07 prot_Q96SL4 [extracellular] + pmet_HMR_1043 [cytosol] → hepoxilin A3 [cytosol] | several | - | GPX7 | -
(arm) | GSH + hepoxilin A3 → pmet_HMR_1050 | cytosol | - | GSTO2 or GSTP1 or MGST2 or GSTT2 or GSTZ1 or GSTT2B or GSTM1 or GSTM3 or MGST3 or PTGES or GSTO1 or GSTM4 or GSTA4 or GSTK1 or GSTM2 | -
(No1) | 2.0276e-07 prot_Q9H4Y5 [extracellular] + pmet_HMR_1050 [cytosol] → hepoxilin A3-c [cytosol] | several | - | GSTO2 | -
(reversible) (arm) | hepoxilin A3-c → pmet_HMR_1050_REV | cytosol | - | GSTO2 or GSTP1 or MGST2 or GSTT2 or GSTZ1 or GSTT2B or GSTM1 or GSTM3 or MGST3 or PTGES or GSTO1 or GSTM4 or GSTA4 or GSTK1 or GSTM2 | -
(reversible) (No1) | 2.8935e-08 prot_Q9H4Y5 [extracellular] + pmet_HMR_1050_REV [cytosol] → GSH [cytosol] + hepoxilin A3 [cytosol] | several | - | GSTO2 | -
(arm) | H2O + hepoxilin A3 → pmet_HMR_1055 | cytosol | - | EPHX2 or EPHX1 | -
(No1) | 5.5556e-05 prot_P34913 [extracellular] + pmet_HMR_1055 [cytosol] → trioxilin A3 [cytosol] | several | - | EPHX2 | -
(reversible) (arm) | trioxilin A3 → pmet_HMR_1055_REV | cytosol | - | EPHX2 or EPHX1 | -
(reversible) (No1) | 5.5556e-05 prot_P34913 [extracellular] + pmet_HMR_1055_REV [cytosol] → H2O [cytosol] + hepoxilin A3 [cytosol] | several | - | EPHX2 | -
(reversible) (arm) | hepoxilin A3 → pmet_HMR_1043_REV | cytosol | - | GPX7 or PRDX6 or GPX8 or GPX4 or GPX1 | -
(reversible) (No1) | 4.1459e-07 prot_Q96SL4 [extracellular] + pmet_HMR_1043_REV [cytosol] → 12(S)-HPETE [cytosol] | several | - | GPX7 | -
(reversible) (No2) | 1.3275e-08 prot_P30041 [extracellular] + pmet_HMR_1043_REV [cytosol] → 12(S)-HPETE [cytosol] | several | - | PRDX6 | -
(reversible) (No3) | 4.1459e-07 prot_Q8TED1 [extracellular] + pmet_HMR_1043_REV [cytosol] → 12(S)-HPETE [cytosol] | several | - | GPX8 | -
(reversible) (No4) | 3.0525e-06 prot_P36969 [extracellular] + pmet_HMR_1043_REV [cytosol] → 12(S)-HPETE [cytosol] | several | - | GPX4 | -
(reversible) (No5) | 4.1459e-07 prot_P07203 [extracellular] + pmet_HMR_1043_REV [cytosol] → 12(S)-HPETE [cytosol] | several | - | GPX1 | -
(reversible) (No2) | 0.00020745 prot_P07099 [extracellular] + pmet_HMR_1055_REV [cytosol] → H2O [cytosol] + hepoxilin A3 [cytosol] | several | - | EPHX1 | -
(No2) | 0.00020745 prot_P07099 [extracellular] + pmet_HMR_1055 [cytosol] → trioxilin A3 [cytosol] | several | - | EPHX1 | -
(reversible) (No2) | 2.8935e-08 prot_P09211 [extracellular] + pmet_HMR_1050_REV [cytosol] → GSH [cytosol] + hepoxilin A3 [cytosol] | several | - | GSTP1 | -
(reversible) (No3) | 2.8935e-08 prot_Q99735 [extracellular] + pmet_HMR_1050_REV [cytosol] → GSH [cytosol] + hepoxilin A3 [cytosol] | several | - | MGST2 | -
(reversible) (No4) | 2.8935e-08 prot_O43708 [extracellular] + pmet_HMR_1050_REV [cytosol] → GSH [cytosol] + hepoxilin A3 [cytosol] | several | - | GSTZ1 | -
(reversible) (No5) | 2.8935e-08 prot_P0CG30 [extracellular] + pmet_HMR_1050_REV [cytosol] → GSH [cytosol] + hepoxilin A3 [cytosol] | several | - | GSTT2B | -
(reversible) (No6) | 2.8935e-08 prot_P09488 [extracellular] + pmet_HMR_1050_REV [cytosol] → GSH [cytosol] + hepoxilin A3 [cytosol] | several | - | GSTM1 | -
(reversible) (No7) | 2.8935e-08 prot_P21266 [extracellular] + pmet_HMR_1050_REV [cytosol] → GSH [cytosol] + hepoxilin A3 [cytosol] | several | - | GSTM3 | -
(reversible) (No8) | 2.8935e-08 prot_O14880 [extracellular] + pmet_HMR_1050_REV [cytosol] → GSH [cytosol] + hepoxilin A3 [cytosol] | several | - | MGST3 | -
(reversible) (No9) | 3.7037e-06 prot_O14684 [extracellular] + pmet_HMR_1050_REV [cytosol] → GSH [cytosol] + hepoxilin A3 [cytosol] | several | - | PTGES | -
(reversible) (No10) | 2.8935e-08 prot_P78417 [extracellular] + pmet_HMR_1050_REV [cytosol] → GSH [cytosol] + hepoxilin A3 [cytosol] | several | - | GSTO1 | -
(reversible) (No11) | 2.8935e-08 prot_Q03013 [extracellular] + pmet_HMR_1050_REV [cytosol] → GSH [cytosol] + hepoxilin A3 [cytosol] | several | - | GSTM4 | -
(reversible) (No12) | 2.8935e-08 prot_O15217 [extracellular] + pmet_HMR_1050_REV [cytosol] → GSH [cytosol] + hepoxilin A3 [cytosol] | several | - | GSTA4 | -
(reversible) (No13) | 2.8935e-08 prot_Q9Y2Q3 [extracellular] + pmet_HMR_1050_REV [cytosol] → GSH [cytosol] + hepoxilin A3 [cytosol] | several | - | GSTK1 | -
(reversible) (No14) | 2.8935e-08 prot_P28161 [extracellular] + pmet_HMR_1050_REV [cytosol] → GSH [cytosol] + hepoxilin A3 [cytosol] | several | - | GSTM2 | -
(No2) | 2.0276e-07 prot_P09211 [extracellular] + pmet_HMR_1050 [cytosol] → hepoxilin A3-c [cytosol] | several | - | GSTP1 | -
(No3) | 2.0276e-07 prot_Q99735 [extracellular] + pmet_HMR_1050 [cytosol] → hepoxilin A3-c [cytosol] | several | - | MGST2 | -
(No4) | 2.0276e-07 prot_O43708 [extracellular] + pmet_HMR_1050 [cytosol] → hepoxilin A3-c [cytosol] | several | - | GSTZ1 | -
(No5) | 2.0276e-07 prot_P0CG30 [extracellular] + pmet_HMR_1050 [cytosol] → hepoxilin A3-c [cytosol] | several | - | GSTT2B | -
(No6) | 2.0276e-07 prot_P09488 [extracellular] + pmet_HMR_1050 [cytosol] → hepoxilin A3-c [cytosol] | several | - | GSTM1 | -
(No7) | 2.0276e-07 prot_P21266 [extracellular] + pmet_HMR_1050 [cytosol] → hepoxilin A3-c [cytosol] | several | - | GSTM3 | -
(No8) | 2.0276e-07 prot_O14880 [extracellular] + pmet_HMR_1050 [cytosol] → hepoxilin A3-c [cytosol] | several | - | MGST3 | -
(No9) | 3.7037e-06 prot_O14684 [extracellular] + pmet_HMR_1050 [cytosol] → hepoxilin A3-c [cytosol] | several | - | PTGES | -
(No10) | 2.0276e-07 prot_P78417 [extracellular] + pmet_HMR_1050 [cytosol] → hepoxilin A3-c [cytosol] | several | - | GSTO1 | -
(No11) | 2.0276e-07 prot_Q03013 [extracellular] + pmet_HMR_1050 [cytosol] → hepoxilin A3-c [cytosol] | several | - | GSTM4 | -
(No12) | 2.0276e-07 prot_O15217 [extracellular] + pmet_HMR_1050 [cytosol] → hepoxilin A3-c [cytosol] | several | - | GSTA4 | -
(No13) | 2.0276e-07 prot_Q9Y2Q3 [extracellular] + pmet_HMR_1050 [cytosol] → hepoxilin A3-c [cytosol] | several | - | GSTK1 | -
(No14) | 2.0276e-07 prot_P28161 [extracellular] + pmet_HMR_1050 [cytosol] → hepoxilin A3-c [cytosol] | several | - | GSTM2 | -
(No2) | 1.3275e-08 prot_P30041 [extracellular] + pmet_HMR_1043 [cytosol] → hepoxilin A3 [cytosol] | several | - | PRDX6 | -
(No3) | 4.1459e-07 prot_Q8TED1 [extracellular] + pmet_HMR_1043 [cytosol] → hepoxilin A3 [cytosol] | several | - | GPX8 | -
(No4) | 3.0525e-06 prot_P36969 [extracellular] + pmet_HMR_1043 [cytosol] → hepoxilin A3 [cytosol] | several | - | GPX4 | -
(No5) | 4.1459e-07 prot_P07203 [extracellular] + pmet_HMR_1043 [cytosol] → hepoxilin A3 [cytosol] | several | - | GPX1 | -
(arm) | 12(S)-HPETE → pmet_HMR_1045 | extracellular | - | GPX7 or PRDX6 or GPX8 or GPX4 or GPX1 | -
(No1) | 4.1459e-07 prot_Q96SL4 + pmet_HMR_1045 → hepoxilin A3 | extracellular | - | GPX7 | -
(reversible) (arm) | hepoxilin A3 → pmet_HMR_1045_REV | extracellular | - | GPX7 or PRDX6 or GPX8 or GPX4 or GPX1 | -
(reversible) (No1) | 4.1459e-07 prot_Q96SL4 + pmet_HMR_1045_REV → 12(S)-HPETE | extracellular | - | GPX7 | -
(reversible) (No2) | 1.3275e-08 prot_P30041 + pmet_HMR_1045_REV → 12(S)-HPETE | extracellular | - | PRDX6 | -
(reversible) (No3) | 4.1459e-07 prot_Q8TED1 + pmet_HMR_1045_REV → 12(S)-HPETE | extracellular | - | GPX8 | -
(reversible) (No4) | 3.0525e-06 prot_P36969 + pmet_HMR_1045_REV → 12(S)-HPETE | extracellular | - | GPX4 | -
(reversible) (No5) | 4.1459e-07 prot_P07203 + pmet_HMR_1045_REV → 12(S)-HPETE | extracellular | - | GPX1 | -
(No2) | 1.3275e-08 prot_P30041 + pmet_HMR_1045 → hepoxilin A3 | extracellular | - | PRDX6 | -
(No3) | 4.1459e-07 prot_Q8TED1 + pmet_HMR_1045 → hepoxilin A3 | extracellular | - | GPX8 | -
(No4) | 3.0525e-06 prot_P36969 + pmet_HMR_1045 → hepoxilin A3 | extracellular | - | GPX4 | -
(No5) | 4.1459e-07 prot_P07203 + pmet_HMR_1045 → hepoxilin A3 | extracellular | - | GPX1 | -
(arm) | 12(S)-HPETE → pmet_HMR_1048 | peroxisome | - | GPX7 or PRDX6 or GPX8 or GPX4 or GPX1 | -
(No1) | 4.1459e-07 prot_Q96SL4 [extracellular] + pmet_HMR_1048 [peroxisome] → hepoxilin A3 [peroxisome] | several | - | GPX7 | -
(arm) | GSH + hepoxilin A3 → pmet_HMR_1054 | peroxisome | - | GSTO2 or GSTP1 or MGST2 or GSTT2 or GSTZ1 or GSTT2B or GSTM1 or GSTM3 or MGST3 or PTGES or GSTO1 or GSTM4 or GSTA4 or GSTK1 or GSTM2 | -
(No1) | 2.0276e-07 prot_Q9H4Y5 [extracellular] + pmet_HMR_1054 [peroxisome] → hepoxilin A3-c [peroxisome] | several | - | GSTO2 | -
(reversible) (arm) | hepoxilin A3-c → pmet_HMR_1054_REV | peroxisome | - | GSTO2 or GSTP1 or MGST2 or GSTT2 or GSTZ1 or GSTT2B or GSTM1 or GSTM3 or MGST3 or PTGES or GSTO1 or GSTM4 or GSTA4 or GSTK1 or GSTM2 | -
(reversible) (No1) | 2.8935e-08 prot_Q9H4Y5 [extracellular] + pmet_HMR_1054_REV [peroxisome] → GSH [peroxisome] + hepoxilin A3 [peroxisome] | several | - | GSTO2 | -
(arm) | H2O + hepoxilin A3 → pmet_HMR_1058 | peroxisome | - | EPHX2 or EPHX1 | -
(No1) | 5.5556e-05 prot_P34913 [extracellular] + pmet_HMR_1058 [peroxisome] → trioxilin A3 [peroxisome] | several | - | EPHX2 | -
(reversible) (arm) | trioxilin A3 → pmet_HMR_1058_REV | peroxisome | - | EPHX2 or EPHX1 | -
(reversible) (No1) | 5.5556e-05 prot_P34913 [extracellular] + pmet_HMR_1058_REV [peroxisome] → H2O [peroxisome] + hepoxilin A3 [peroxisome] | several | - | EPHX2 | -
(reversible) (arm) | hepoxilin A3 → pmet_HMR_1048_REV | peroxisome | - | GPX7 or PRDX6 or GPX8 or GPX4 or GPX1 | -
(reversible) (No1) | 4.1459e-07 prot_Q96SL4 [extracellular] + pmet_HMR_1048_REV [peroxisome] → 12(S)-HPETE [peroxisome] | several | - | GPX7 | -
(reversible) (No2) | 1.3275e-08 prot_P30041 [extracellular] + pmet_HMR_1048_REV [peroxisome] → 12(S)-HPETE [peroxisome] | several | - | PRDX6 | -
(reversible) (No3) | 4.1459e-07 prot_Q8TED1 [extracellular] + pmet_HMR_1048_REV [peroxisome] → 12(S)-HPETE [peroxisome] | several | - | GPX8 | -
(reversible) (No4) | 3.0525e-06 prot_P36969 [extracellular] + pmet_HMR_1048_REV [peroxisome] → 12(S)-HPETE [peroxisome] | several | - | GPX4 | -
(reversible) (No5) | 4.1459e-07 prot_P07203 [extracellular] + pmet_HMR_1048_REV [peroxisome] → 12(S)-HPETE [peroxisome] | several | - | GPX1 | -
(reversible) (No2) | 0.00020745 prot_P07099 [extracellular] + pmet_HMR_1058_REV [peroxisome] → H2O [peroxisome] + hepoxilin A3 [peroxisome] | several | - | EPHX1 | -
(No2) | 0.00020745 prot_P07099 [extracellular] + pmet_HMR_1058 [peroxisome] → trioxilin A3 [peroxisome] | several | - | EPHX1 | -
(reversible) (No2) | 2.8935e-08 prot_P09211 [extracellular] + pmet_HMR_1054_REV [peroxisome] → GSH [peroxisome] + hepoxilin A3 [peroxisome] | several | - | GSTP1 | -
(reversible) (No3) | 2.8935e-08 prot_Q99735 [extracellular] + pmet_HMR_1054_REV [peroxisome] → GSH [peroxisome] + hepoxilin A3 [peroxisome] | several | - | MGST2 | -
(reversible) (No4) | 2.8935e-08 prot_O43708 [extracellular] + pmet_HMR_1054_REV [peroxisome] → GSH [peroxisome] + hepoxilin A3 [peroxisome] | several | - | GSTZ1 | -
(reversible) (No5) | 2.8935e-08 prot_P0CG30 [extracellular] + pmet_HMR_1054_REV [peroxisome] → GSH [peroxisome] + hepoxilin A3 [peroxisome] | several | - | GSTT2B | -
(reversible) (No6) | 2.8935e-08 prot_P09488 [extracellular] + pmet_HMR_1054_REV [peroxisome] → GSH [peroxisome] + hepoxilin A3 [peroxisome] | several | - | GSTM1 | -
(reversible) (No7) | 2.8935e-08 prot_P21266 [extracellular] + pmet_HMR_1054_REV [peroxisome] → GSH [peroxisome] + hepoxilin A3 [peroxisome] | several | - | GSTM3 | -
(reversible) (No8) | 2.8935e-08 prot_O14880 [extracellular] + pmet_HMR_1054_REV [peroxisome] → GSH [peroxisome] + hepoxilin A3 [peroxisome] | several | - | MGST3 | -
(reversible) (No9) | 3.7037e-06 prot_O14684 [extracellular] + pmet_HMR_1054_REV [peroxisome] → GSH [peroxisome] + hepoxilin A3 [peroxisome] | several | - | PTGES | -
(reversible) (No10) | 2.8935e-08 prot_P78417 [extracellular] + pmet_HMR_1054_REV [peroxisome] → GSH [peroxisome] + hepoxilin A3 [peroxisome] | several | - | GSTO1 | -
(reversible) (No11) | 2.8935e-08 prot_Q03013 [extracellular] + pmet_HMR_1054_REV [peroxisome] → GSH [peroxisome] + hepoxilin A3 [peroxisome] | several | - | GSTM4 | -
(reversible) (No12) | 2.8935e-08 prot_O15217 [extracellular] + pmet_HMR_1054_REV [peroxisome] → GSH [peroxisome] + hepoxilin A3 [peroxisome] | several | - | GSTA4 | -
(reversible) (No13) | 2.8935e-08 prot_Q9Y2Q3 [extracellular] + pmet_HMR_1054_REV [peroxisome] → GSH [peroxisome] + hepoxilin A3 [peroxisome] | several | - | GSTK1 | -
(reversible) (No14) | 2.8935e-08 prot_P28161 [extracellular] + pmet_HMR_1054_REV [peroxisome] → GSH [peroxisome] + hepoxilin A3 [peroxisome] | several | - | GSTM2 | -
(No2) | 2.0276e-07 prot_P09211 [extracellular] + pmet_HMR_1054 [peroxisome] → hepoxilin A3-c [peroxisome] | several | - | GSTP1 | -
(No3) | 2.0276e-07 prot_Q99735 [extracellular] + pmet_HMR_1054 [peroxisome] → hepoxilin A3-c [peroxisome] | several | - | MGST2 | -
(No4) | 2.0276e-07 prot_O43708 [extracellular] + pmet_HMR_1054 [peroxisome] → hepoxilin A3-c [peroxisome] | several | - | GSTZ1 | -
(No5) | 2.0276e-07 prot_P0CG30 [extracellular] + pmet_HMR_1054 [peroxisome] → hepoxilin A3-c [peroxisome] | several | - | GSTT2B | -
(No6) | 2.0276e-07 prot_P09488 [extracellular] + pmet_HMR_1054 [peroxisome] → hepoxilin A3-c [peroxisome] | several | - | GSTM1 | -
(No7) | 2.0276e-07 prot_P21266 [extracellular] + pmet_HMR_1054 [peroxisome] → hepoxilin A3-c [peroxisome] | several | - | GSTM3 | -
(No8) | 2.0276e-07 prot_O14880 [extracellular] + pmet_HMR_1054 [peroxisome] → hepoxilin A3-c [peroxisome] | several | - | MGST3 | -
(No9) | 3.7037e-06 prot_O14684 [extracellular] + pmet_HMR_1054 [peroxisome] → hepoxilin A3-c [peroxisome] | several | - | PTGES | -
(No10) | 2.0276e-07 prot_P78417 [extracellular] + pmet_HMR_1054 [peroxisome] → hepoxilin A3-c [peroxisome] | several | - | GSTO1 | -
(No11) | 2.0276e-07 prot_Q03013 [extracellular] + pmet_HMR_1054 [peroxisome] → hepoxilin A3-c [peroxisome] | several | - | GSTM4 | -
(No12) | 2.0276e-07 prot_O15217 [extracellular] + pmet_HMR_1054 [peroxisome] → hepoxilin A3-c [peroxisome] | several | - | GSTA4 | -
(No13) | 2.0276e-07 prot_Q9Y2Q3 [extracellular] + pmet_HMR_1054 [peroxisome] → hepoxilin A3-c [peroxisome] | several | - | GSTK1 | -
(No14) | 2.0276e-07 prot_P28161 [extracellular] + pmet_HMR_1054 [peroxisome] → hepoxilin A3-c [peroxisome] | several | - | GSTM2 | -
(No2) | 1.3275e-08 prot_P30041 [extracellular] + pmet_HMR_1048 [peroxisome] → hepoxilin A3 [peroxisome] | several | - | PRDX6 | -
(No3) | 4.1459e-07 prot_Q8TED1 [extracellular] + pmet_HMR_1048 [peroxisome] → hepoxilin A3 [peroxisome] | several | - | GPX8 | -
(No4) | 3.0525e-06 prot_P36969 [extracellular] + pmet_HMR_1048 [peroxisome] → hepoxilin A3 [peroxisome] | several | - | GPX4 | -
(No5) | 4.1459e-07 prot_P07203 [extracellular] + pmet_HMR_1048 [peroxisome] → hepoxilin A3 [peroxisome] | several | - | GPX1 | -
(arm) | 12(S)-HPETE → pmet_HMR_1049 | endoplasmic reticulum | - | GPX7 or PRDX6 or GPX8 or GPX4 or GPX1 | -
(No1) | 4.1459e-07 prot_Q96SL4 [extracellular] + pmet_HMR_1049 [endoplasmic reticulum] → hepoxilin A3 [endoplasmic reticulum] | several | - | GPX7 | -
(arm) | H2O + hepoxilin A3 → pmet_HMR_1057 | endoplasmic reticulum | - | EPHX2 or EPHX1 | -
(No1) | 5.5556e-05 prot_P34913 [extracellular] + pmet_HMR_1057 [endoplasmic reticulum] → trioxilin A3 [endoplasmic reticulum] | several | - | EPHX2 | -
(reversible) (arm) | trioxilin A3 → pmet_HMR_1057_REV | endoplasmic reticulum | - | EPHX2 or EPHX1 | -
(reversible) (No1) | 5.5556e-05 prot_P34913 [extracellular] + pmet_HMR_1057_REV [endoplasmic reticulum] → H2O [endoplasmic reticulum] + hepoxilin A3 [endoplasmic reticulum] | several | - | EPHX2 | -
(reversible) (arm) | hepoxilin A3 → pmet_HMR_1049_REV | endoplasmic reticulum | - | GPX7 or PRDX6 or GPX8 or GPX4 or GPX1 | -
(reversible) (No1) | 4.1459e-07 prot_Q96SL4 [extracellular] + pmet_HMR_1049_REV [endoplasmic reticulum] → 12(S)-HPETE [endoplasmic reticulum] | several | - | GPX7 | -
(reversible) (No2) | 1.3275e-08 prot_P30041 [extracellular] + pmet_HMR_1049_REV [endoplasmic reticulum] → 12(S)-HPETE [endoplasmic reticulum] | several | - | PRDX6 | -
(reversible) (No3) | 4.1459e-07 prot_Q8TED1 [extracellular] + pmet_HMR_1049_REV [endoplasmic reticulum] → 12(S)-HPETE [endoplasmic reticulum] | several | - | GPX8 | -
(reversible) (No4) | 3.0525e-06 prot_P36969 [extracellular] + pmet_HMR_1049_REV [endoplasmic reticulum] → 12(S)-HPETE [endoplasmic reticulum] | several | - | GPX4 | -
(reversible) (No5) | 4.1459e-07 prot_P07203 [extracellular] + pmet_HMR_1049_REV [endoplasmic reticulum] → 12(S)-HPETE [endoplasmic reticulum] | several | - | GPX1 | -
(reversible) (No2) | 0.00020745 prot_P07099 [extracellular] + pmet_HMR_1057_REV [endoplasmic reticulum] → H2O [endoplasmic reticulum] + hepoxilin A3 [endoplasmic reticulum] | several | - | EPHX1 | -
(No2) | 0.00020745 prot_P07099 [extracellular] + pmet_HMR_1057 [endoplasmic reticulum] → trioxilin A3 [endoplasmic reticulum] | several | - | EPHX1 | -
(No2) | 1.3275e-08 prot_P30041 [extracellular] + pmet_HMR_1049 [endoplasmic reticulum] → hepoxilin A3 [endoplasmic reticulum] | several | - | PRDX6 | -
(No3) | 4.1459e-07 prot_Q8TED1 [extracellular] + pmet_HMR_1049 [endoplasmic reticulum] → hepoxilin A3 [endoplasmic reticulum] | several | - | GPX8 | -
(No4) | 3.0525e-06 prot_P36969 [extracellular] + pmet_HMR_1049 [endoplasmic reticulum] → hepoxilin A3 [endoplasmic reticulum] | several | - | GPX4 | -
(No5) | 4.1459e-07 prot_P07203 [extracellular] + pmet_HMR_1049 [endoplasmic reticulum] → hepoxilin A3 [endoplasmic reticulum] | several | - | GPX1 | -
(arm) | 12(S)-HETE + H+ + NADH → pmet_HMR_1074 | cytosol | - | PTGR1 or HSD17B12 | -
(No1) | pmet_HMR_1074 [cytosol] + 3.7037e-06 prot_Q14914 [extracellular] → 12-hetre [cytosol] + NAD+ [cytosol] | several | - | PTGR1 | -
(reversible) (arm) | 12-hetre + NAD+ → pmet_HMR_1074_REV | cytosol | - | PTGR1 or HSD17B12 | -
(reversible) (No1) | 0.00057249 prot_Q14914 [extracellular] + pmet_HMR_1074_REV [cytosol] → 12(S)-HETE [cytosol] + H+ [cytosol] + NADH [cytosol] | several | - | PTGR1 | -
(reversible) (No2) | 4.7893e-05 prot_Q53GQ0 [extracellular] + pmet_HMR_1074_REV [cytosol] → 12(S)-HETE [cytosol] + H+ [cytosol] + NADH [cytosol] | several | - | HSD17B12 | -
(No2) | 4.7893e-05 prot_Q53GQ0 [extracellular] + pmet_HMR_1074 [cytosol] → 12-hetre [cytosol] + NAD+ [cytosol] | several | - | HSD17B12 | -